One subsystem of GCF_012271835.1 (pascalaldo/bigg_models_data), a genome-scale metabolic model of an organism or community that the file does not name: 3 reactions and 3 genes.
The model file names no subsystems; reactions are grouped by the subsystem or pathway that their identifiers have in BiGG, VMH, KEGG or MetaCyc, so a group may be only a fragment of its pathway.

1. Myo-inositol 1-phosphatase
   H2O + 1D-myo-Inositol 1-phosphate -> Myo-Inositol + Phosphate  (cytosol)
   Genes: CLOINNGCF_012271835_14400

2. UDP-N-acetylglucosamine diphosphorylase
   N-Acetyl-D-glucosamine 1-phosphate + UTP + H+ -> Diphosphate + UDP-N-acetyl-D-glucosamine  (cytosol)
   Genes: CLOINNGCF_012271835_00640

3. UDP-N-acetylglucosamine 1-carboxyvinyltransferase
   Phosphoenolpyruvate + UDP-N-acetyl-D-glucosamine -> Phosphate + UDP-N-acetyl-3-O-(1-carboxyvinyl)-D-glucosamine  (cytosol)
   Genes: CLOINNGCF_012271835_00755

Subsystem: Cell Wall/Membrane/Envelope Metabolism